AAA028P02 (celawson87/reverseEcology): Nicotinate and nicotinamide metabolism
Organism: an organism or community that the file does not name
7 reactions and 7 genes.
The model file names no subsystems; reactions are grouped by the subsystem or pathway that their identifiers have in BiGG, VMH, KEGG or MetaCyc, so a group may be only a fragment of its pathway.

1. ATP:nicotinamide-nucleotide adenylyltransferase (rxn02155_c), EC 2.7.7.1, 2.7.7.18
   ATP + Nicotinate ribonucleotide ⇌ PPi + Deamido-NAD  (cytosol)
   Genes: AAA028P02_CDS_1032

2. Nicotinate D-ribonucleoside:orthophosphate ribosyltransferase (rxn01647_c), EC 2.4.2.1
   Phosphate + Nicotinate D-ribonucleoside ⇌ Niacin + Ribose 1-phosphate  (cytosol)
   Genes: AAA028P02_CDS_1754

3. Nicotinate D-ribonucleotide:pyrophosphate phosphoribosyltransferase (rxn01265_c), EC 2.4.2.11
   PPi + Nicotinate ribonucleotide ⇌ H+ + PRPP + Niacin  (cytosol)
   Genes: AAA028P02_CDS_1596

4. N-Ribosylnicotinamide:orthophosphate ribosyltransferase (rxn01646_c), EC 2.4.2.1
   Phosphate + N-Ribosylnicotinamide ⇌ Nicotinamide + Ribose 1-phosphate  (cytosol)
   Genes: AAA028P02_CDS_1754

5. Nicotinamide amidohydrolase (rxn00938_c), EC 3.5.1.19, 3.5.1.4
   H2O + Nicotinamide → NH3 + Niacin  (cytosol)
   Genes: AAA028P02_CDS_1214

6. NADPH:NAD+ oxidoreductase (B-specific) (rxn00083_c), EC 1.6.1.1, 1.6.1.2, 1.6.1.3
   NAD + NADPH ⇌ NADH + NADP  (cytosol)
   Genes: AAA028P02_CDS_1180 or AAA028P02_CDS_1181

7. ATP:NAD+ 2'-phosphotransferase (rxn00077_c), EC 2.7.1.23
   ATP + NAD ⇌ NADP + ADP  (cytosol)
   Genes: AAA028P02_CDS_1154

Genes: AAA028P02_CDS_1032, AAA028P02_CDS_1214, AAA028P02_CDS_1754, AAA028P02_CDS_1596, AAA028P02_CDS_1180, AAA028P02_CDS_1181, AAA028P02_CDS_1154